Glycine, serine and threonine metabolism in Ligilactobacillus salivarius
Subsystem of Ligilactobacillus_salivarius_MAG_02__testmultiplegenomes.RAST.fbamodel (TheMEMOLab/SalmonMicrobialGenomeAtlas_SMGA), a genome-scale metabolic model of Ligilactobacillus salivarius. It holds 14 reactions and 13 genes.
The model file names no subsystems; reactions are grouped by the subsystem or pathway that their identifiers have in BiGG, VMH, KEGG or MetaCyc, so a group may be only a fragment of its pathway.

1. ATP:L-aspartate 4-phosphotransferase, EC 2.7.2.4
   ATP + L-Aspartate <-> ADP + 4-Phospho-L-aspartate  (cytosol_0)
   Genes: Ligilactobacillus_salivarius_MAG_02__testmultiplegenomes.RAST.CDS.1746

2. L-Aspartate-4-semialdehyde:NADP+ oxidoreductase (phosphorylating), EC 1.2.1.11
   NADPH + H+ + 4-Phospho-L-aspartate -> NADP + Phosphate + L-Aspartate4-semialdehyde  (cytosol_0)
   Genes: Ligilactobacillus_salivarius_MAG_02__testmultiplegenomes.RAST.CDS.1256

3. L-Homoserine:NAD+ oxidoreductase, EC 1.1.1.3
   NAD + L-Homoserine <-> NADH + H+ + L-Aspartate4-semialdehyde  (cytosol_0)
   Genes: Ligilactobacillus_salivarius_MAG_02__testmultiplegenomes.RAST.CDS.800

4. L-Homoserine:NADP+ oxidoreductase, EC 1.1.1.3
   NADP + L-Homoserine <-> NADPH + H+ + L-Aspartate4-semialdehyde  (cytosol_0)
   Genes: Ligilactobacillus_salivarius_MAG_02__testmultiplegenomes.RAST.CDS.800

5. ATP:(R)-glycerate 3-phosphotransferase, EC 2.7.1.31
   ATP + Glycerate -> ADP + H+ + 3-Phosphoglycerate  (cytosol_0)
   Genes: Ligilactobacillus_salivarius_MAG_02__testmultiplegenomes.RAST.CDS.504

6. 3-Phospho-D-glycerate:NAD+ 2-oxidoreductase, EC 1.1.1.95
   NAD + 3-Phosphoglycerate <-> NADH + H+ + 3-Phosphonooxypyruvate  (cytosol_0)
   Genes: Ligilactobacillus_salivarius_MAG_02__testmultiplegenomes.RAST.CDS.1094

7. 3-Phosphoserine:2-oxoglutarate aminotransferase, EC 2.6.1.52
   2-Oxoglutarate + phosphoserine <-> L-Glutamate + 3-Phosphonooxypyruvate  (cytosol_0)
   Genes: Ligilactobacillus_salivarius_MAG_02__testmultiplegenomes.RAST.CDS.1095

8. ATP:L-homoserine O-phosphotransferase, EC 2.7.1.39
   ATP + L-Homoserine -> ADP + H+ + O-Phospho-L-homoserine  (cytosol_0)
   Genes: Ligilactobacillus_salivarius_MAG_02__testmultiplegenomes.RAST.CDS.41 or Ligilactobacillus_salivarius_MAG_02__testmultiplegenomes.RAST.CDS.801

9. O phospho L homoserine phosphate lyase adding waterL threonine forming, EC 4.2.3.1, 4.2.99.2
   H2O + O-Phospho-L-homoserine -> Phosphate + L-Threonine  (cytosol_0)
   Genes: Ligilactobacillus_salivarius_MAG_02__testmultiplegenomes.RAST.CDS.798

10. L cystathionine cysteine lyase deaminating 2 oxobutanoate forming, EC 4.4.1.1
   H2O + Cystathionine -> NH3 + L-Cysteine + 2-Oxobutyrate  (cytosol_0)
   Genes: Ligilactobacillus_salivarius_MAG_02__testmultiplegenomes.RAST.CDS.1643

11. choline dehydrogenase, EC 1.1.1.1
   NAD + Choline <-> NADH + H+ + Betaine aldehyde  (cytosol_0)
   Genes: Ligilactobacillus_salivarius_MAG_02__testmultiplegenomes.RAST.CDS.486 or Ligilactobacillus_salivarius_MAG_02__testmultiplegenomes.RAST.CDS.1485

12. L serine hydro lyase adding homocysteine L cystathionine forming, EC 4.2.1.22
   L-Serine + Homocysteine <-> H2O + (2R)-2-azaniumyl-4-{[(2R)-2-azaniumyl-2-carboxylatoethyl]sulfanyl}butanoate  (cytosol_0)
   Genes: Ligilactobacillus_salivarius_MAG_02__testmultiplegenomes.RAST.CDS.1644

13. 5,10-Methylenetetrahydrofolate:glycine hydroxymethyltransferase, EC 2.1.2.1
   Tetrahydrofolate + L-Serine -> Glycine + H2O + 5-10-Methylenetetrahydrofolate  (cytosol_0)
   Genes: unknown gene

14. S Adenosyl L methionine glycine N methyltransferase, EC 2.1.1.156, 2.1.1.162, 2.1.1.20
   H+ + S-Adenosyl-homocysteine + Sarcosine -> S-Adenosyl-L-methionine + Glycine  (cytosol_0)
   Genes: unknown gene